Reactions with no subsystem in Saccharomyces cerevisiae S288C (part 99 of 120)
Subsystem of modelSCE_galactosidase (edkerk/pcSecYeastSpecies), a genome-scale metabolic model of Saccharomyces cerevisiae S288C. It holds 21264 reactions and 874 genes.

reaction | equation | compartment | EC | gene rule | PMID
r_YNL315C_peptide_translation | 1278 H2O + 639 ATP + 639 GTP + 15 Ala-tRNA(Ala) + 15 Arg-tRNA(Arg) + 18 Asn-tRNA(Asn) + 14 Asp-tRNA(Asp) + 2 Cys-tRNA(Cys) + 23 Gln-tRNA(Gln) + 24 Glu-tRNA(Glu) + 11 Gly-tRNA(Gly) + 9 His-tRNA(His) + 13 Ile-tRNA(Ile) + 31 Leu-tRNA(Leu) + 29 Lys-tRNA(Lys) + 12 Met-tRNA(Met) + 16 Phe-tRNA(Phe) + 18 Pro-tRNA(Pro) + 22 Ser-tRNA(Ser) + 16 Thr-tRNA(Thr) + 4 Trp-tRNA(Trp) + 7 Tyr-tRNA(Tyr) + 20 Val-tRNA(Val) → 1278 H+ + 1278 phosphate + 639 ADP + 639 GDP + 15 tRNA(Ala) + 15 tRNA(Arg) + 18 tRNA(Asn) + 14 tRNA(Asp) + 2 tRNA(Cys) + 23 tRNA(Gln) + 24 tRNA(Glu) + 11 tRNA(Gly) + 9 tRNA(His) + 13 tRNA(Ile) + 31 tRNA(Leu) + 29 tRNA(Lys) + 12 tRNA(Met) + 16 tRNA(Phe) + 18 tRNA(Pro) + 22 tRNA(Ser) + 16 tRNA(Thr) + 4 tRNA(Trp) + 7 tRNA(Tyr) + 20 tRNA(Val) + YNL315C_peptide | cytoplasm | - | - | -
r_YNL316C_peptide_translation | 1342 H2O + 671 ATP + 671 GTP + 18 Ala-tRNA(Ala) + 17 Arg-tRNA(Arg) + 21 Asn-tRNA(Asn) + 20 Asp-tRNA(Asp) + 8 Cys-tRNA(Cys) + 16 Gln-tRNA(Gln) + 21 Glu-tRNA(Glu) + 11 Gly-tRNA(Gly) + 11 His-tRNA(His) + 24 Ile-tRNA(Ile) + 33 Leu-tRNA(Leu) + 16 Lys-tRNA(Lys) + 5 Met-tRNA(Met) + 14 Phe-tRNA(Phe) + 16 Pro-tRNA(Pro) + 28 Ser-tRNA(Ser) + 21 Thr-tRNA(Thr) + 4 Trp-tRNA(Trp) + 13 Tyr-tRNA(Tyr) + 18 Val-tRNA(Val) → 1342 H+ + 1342 phosphate + 671 ADP + 671 GDP + 18 tRNA(Ala) + 17 tRNA(Arg) + 21 tRNA(Asn) + 20 tRNA(Asp) + 8 tRNA(Cys) + 16 tRNA(Gln) + 21 tRNA(Glu) + 11 tRNA(Gly) + 11 tRNA(His) + 24 tRNA(Ile) + 33 tRNA(Leu) + 16 tRNA(Lys) + 5 tRNA(Met) + 14 tRNA(Phe) + 16 tRNA(Pro) + 28 tRNA(Ser) + 21 tRNA(Thr) + 4 tRNA(Trp) + 13 tRNA(Tyr) + 18 tRNA(Val) + YNL316C_peptide | cytoplasm | - | - | -
r_YNL318C_peptide_translation | 2166 H2O + 1083 ATP + 1083 GTP + 22 Ala-tRNA(Ala) + 14 Arg-tRNA(Arg) + 29 Asn-tRNA(Asn) + 17 Asp-tRNA(Asp) + 10 Cys-tRNA(Cys) + 14 Gln-tRNA(Gln) + 23 Glu-tRNA(Glu) + 43 Gly-tRNA(Gly) + 7 His-tRNA(His) + 68 Ile-tRNA(Ile) + 54 Leu-tRNA(Leu) + 27 Lys-tRNA(Lys) + 19 Met-tRNA(Met) + 37 Phe-tRNA(Phe) + 17 Pro-tRNA(Pro) + 36 Ser-tRNA(Ser) + 37 Thr-tRNA(Thr) + 11 Trp-tRNA(Trp) + 24 Tyr-tRNA(Tyr) + 32 Val-tRNA(Val) → 2166 H+ + 2166 phosphate + 1083 ADP + 1083 GDP + 22 tRNA(Ala) + 14 tRNA(Arg) + 29 tRNA(Asn) + 17 tRNA(Asp) + 10 tRNA(Cys) + 14 tRNA(Gln) + 23 tRNA(Glu) + 43 tRNA(Gly) + 7 tRNA(His) + 68 tRNA(Ile) + 54 tRNA(Leu) + 27 tRNA(Lys) + 19 tRNA(Met) + 37 tRNA(Phe) + 17 tRNA(Pro) + 36 tRNA(Ser) + 37 tRNA(Thr) + 11 tRNA(Trp) + 24 tRNA(Tyr) + 32 tRNA(Val) + YNL318C_peptide | cytoplasm | - | - | -
r_YNL325C_peptide_translation | 3522 H2O + 1761 ATP + 1761 GTP + 35 Ala-tRNA(Ala) + 40 Arg-tRNA(Arg) + 54 Asn-tRNA(Asn) + 69 Asp-tRNA(Asp) + 11 Cys-tRNA(Cys) + 28 Gln-tRNA(Gln) + 53 Glu-tRNA(Glu) + 46 Gly-tRNA(Gly) + 24 His-tRNA(His) + 72 Ile-tRNA(Ile) + 76 Leu-tRNA(Leu) + 56 Lys-tRNA(Lys) + 21 Met-tRNA(Met) + 45 Phe-tRNA(Phe) + 28 Pro-tRNA(Pro) + 59 Ser-tRNA(Ser) + 61 Thr-tRNA(Thr) + 14 Trp-tRNA(Trp) + 45 Tyr-tRNA(Tyr) + 43 Val-tRNA(Val) → 3522 H+ + 3522 phosphate + 1761 ADP + 1761 GDP + 35 tRNA(Ala) + 40 tRNA(Arg) + 54 tRNA(Asn) + 69 tRNA(Asp) + 11 tRNA(Cys) + 28 tRNA(Gln) + 53 tRNA(Glu) + 46 tRNA(Gly) + 24 tRNA(His) + 72 tRNA(Ile) + 76 tRNA(Leu) + 56 tRNA(Lys) + 21 tRNA(Met) + 45 tRNA(Phe) + 28 tRNA(Pro) + 59 tRNA(Ser) + 61 tRNA(Thr) + 14 tRNA(Trp) + 45 tRNA(Tyr) + 43 tRNA(Val) + YNL325C_peptide | cytoplasm | - | - | -
r_YNL331C_peptide_translation | 1510 H2O + 755 ATP + 755 GTP + 28 Ala-tRNA(Ala) + 17 Arg-tRNA(Arg) + 13 Asn-tRNA(Asn) + 19 Asp-tRNA(Asp) + 2 Cys-tRNA(Cys) + 11 Gln-tRNA(Gln) + 28 Glu-tRNA(Glu) + 32 Gly-tRNA(Gly) + 8 His-tRNA(His) + 27 Ile-tRNA(Ile) + 31 Leu-tRNA(Leu) + 27 Lys-tRNA(Lys) + 12 Met-tRNA(Met) + 14 Phe-tRNA(Phe) + 16 Pro-tRNA(Pro) + 29 Ser-tRNA(Ser) + 18 Thr-tRNA(Thr) + 9 Trp-tRNA(Trp) + 13 Tyr-tRNA(Tyr) + 23 Val-tRNA(Val) → 1510 H+ + 1510 phosphate + 755 ADP + 755 GDP + 28 tRNA(Ala) + 17 tRNA(Arg) + 13 tRNA(Asn) + 19 tRNA(Asp) + 2 tRNA(Cys) + 11 tRNA(Gln) + 28 tRNA(Glu) + 32 tRNA(Gly) + 8 tRNA(His) + 27 tRNA(Ile) + 31 tRNA(Leu) + 27 tRNA(Lys) + 12 tRNA(Met) + 14 tRNA(Phe) + 16 tRNA(Pro) + 29 tRNA(Ser) + 18 tRNA(Thr) + 9 tRNA(Trp) + 13 tRNA(Tyr) + 23 tRNA(Val) + YNL331C_peptide | cytoplasm | - | - | -
r_YNL333W_peptide_translation | 1198 H2O + 599 ATP + 599 GTP + 34 Ala-tRNA(Ala) + 11 Arg-tRNA(Arg) + 7 Asn-tRNA(Asn) + 15 Asp-tRNA(Asp) + 5 Cys-tRNA(Cys) + 10 Gln-tRNA(Gln) + 26 Glu-tRNA(Glu) + 26 Gly-tRNA(Gly) + 6 His-tRNA(His) + 23 Ile-tRNA(Ile) + 23 Leu-tRNA(Leu) + 22 Lys-tRNA(Lys) + 13 Met-tRNA(Met) + 8 Phe-tRNA(Phe) + 11 Pro-tRNA(Pro) + 16 Ser-tRNA(Ser) + 14 Thr-tRNA(Thr) + 2 Trp-tRNA(Trp) + 3 Tyr-tRNA(Tyr) + 24 Val-tRNA(Val) → 1198 H+ + 1198 phosphate + 599 ADP + 599 GDP + 34 tRNA(Ala) + 11 tRNA(Arg) + 7 tRNA(Asn) + 15 tRNA(Asp) + 5 tRNA(Cys) + 10 tRNA(Gln) + 26 tRNA(Glu) + 26 tRNA(Gly) + 6 tRNA(His) + 23 tRNA(Ile) + 23 tRNA(Leu) + 22 tRNA(Lys) + 13 tRNA(Met) + 8 tRNA(Phe) + 11 tRNA(Pro) + 16 tRNA(Ser) + 14 tRNA(Thr) + 2 tRNA(Trp) + 3 tRNA(Tyr) + 24 tRNA(Val) + YNL333W_peptide | cytoplasm | - | - | -
r_YNL334C_peptide_translation | 894 H2O + 447 ATP + 447 GTP + 16 Ala-tRNA(Ala) + 9 Arg-tRNA(Arg) + 13 Asn-tRNA(Asn) + 12 Asp-tRNA(Asp) + 5 Cys-tRNA(Cys) + 10 Gln-tRNA(Gln) + 15 Glu-tRNA(Glu) + 11 Gly-tRNA(Gly) + 7 His-tRNA(His) + 16 Ile-tRNA(Ile) + 19 Leu-tRNA(Leu) + 17 Lys-tRNA(Lys) + 5 Met-tRNA(Met) + 13 Phe-tRNA(Phe) + 7 Pro-tRNA(Pro) + 11 Ser-tRNA(Ser) + 10 Thr-tRNA(Thr) + 2 Trp-tRNA(Trp) + 6 Tyr-tRNA(Tyr) + 19 Val-tRNA(Val) → 894 H+ + 894 phosphate + 447 ADP + 447 GDP + 16 tRNA(Ala) + 9 tRNA(Arg) + 13 tRNA(Asn) + 12 tRNA(Asp) + 5 tRNA(Cys) + 10 tRNA(Gln) + 15 tRNA(Glu) + 11 tRNA(Gly) + 7 tRNA(His) + 16 tRNA(Ile) + 19 tRNA(Leu) + 17 tRNA(Lys) + 5 tRNA(Met) + 13 tRNA(Phe) + 7 tRNA(Pro) + 11 tRNA(Ser) + 10 tRNA(Thr) + 2 tRNA(Trp) + 6 tRNA(Tyr) + 19 tRNA(Val) + YNL334C_peptide | cytoplasm | - | - | -
r_YNL335W_peptide_translation | 906 H2O + 453 ATP + 453 GTP + 18 Ala-tRNA(Ala) + 13 Arg-tRNA(Arg) + 12 Asn-tRNA(Asn) + 14 Asp-tRNA(Asp) + 3 Cys-tRNA(Cys) + 8 Gln-tRNA(Gln) + 11 Glu-tRNA(Glu) + 12 Gly-tRNA(Gly) + 6 His-tRNA(His) + 14 Ile-tRNA(Ile) + 19 Leu-tRNA(Leu) + 7 Lys-tRNA(Lys) + 4 Met-tRNA(Met) + 9 Phe-tRNA(Phe) + 11 Pro-tRNA(Pro) + 13 Ser-tRNA(Ser) + 20 Thr-tRNA(Thr) + 3 Trp-tRNA(Trp) + 9 Tyr-tRNA(Tyr) + 20 Val-tRNA(Val) → 906 H+ + 906 phosphate + 453 ADP + 453 GDP + 18 tRNA(Ala) + 13 tRNA(Arg) + 12 tRNA(Asn) + 14 tRNA(Asp) + 3 tRNA(Cys) + 8 tRNA(Gln) + 11 tRNA(Glu) + 12 tRNA(Gly) + 6 tRNA(His) + 14 tRNA(Ile) + 19 tRNA(Leu) + 7 tRNA(Lys) + 4 tRNA(Met) + 9 tRNA(Phe) + 11 tRNA(Pro) + 13 tRNA(Ser) + 20 tRNA(Thr) + 3 tRNA(Trp) + 9 tRNA(Tyr) + 20 tRNA(Val) + YNL335W_peptide | cytoplasm | - | - | -
r_YNR001C_peptide_translation | 1922 H2O + 961 ATP + 961 GTP + 41 Ala-tRNA(Ala) + 21 Arg-tRNA(Arg) + 13 Asn-tRNA(Asn) + 19 Asp-tRNA(Asp) + Cys-tRNA(Cys) + 15 Gln-tRNA(Gln) + 39 Glu-tRNA(Glu) + 35 Gly-tRNA(Gly) + 13 His-tRNA(His) + 25 Ile-tRNA(Ile) + 57 Leu-tRNA(Leu) + 39 Lys-tRNA(Lys) + 6 Met-tRNA(Met) + 18 Phe-tRNA(Phe) + 23 Pro-tRNA(Pro) + 36 Ser-tRNA(Ser) + 26 Thr-tRNA(Thr) + 6 Trp-tRNA(Trp) + 20 Tyr-tRNA(Tyr) + 27 Val-tRNA(Val) → 1922 H+ + 1922 phosphate + 961 ADP + 961 GDP + 41 tRNA(Ala) + 21 tRNA(Arg) + 13 tRNA(Asn) + 19 tRNA(Asp) + tRNA(Cys) + 15 tRNA(Gln) + 39 tRNA(Glu) + 35 tRNA(Gly) + 13 tRNA(His) + 25 tRNA(Ile) + 57 tRNA(Leu) + 39 tRNA(Lys) + 6 tRNA(Met) + 18 tRNA(Phe) + 23 tRNA(Pro) + 36 tRNA(Ser) + 26 tRNA(Thr) + 6 tRNA(Trp) + 20 tRNA(Tyr) + 27 tRNA(Val) + YNR001C_peptide | cytoplasm | - | - | -
r_YNR008W_peptide_translation | 2650 H2O + 1325 ATP + 1325 GTP + 34 Ala-tRNA(Ala) + 37 Arg-tRNA(Arg) + 41 Asn-tRNA(Asn) + 44 Asp-tRNA(Asp) + 5 Cys-tRNA(Cys) + 22 Gln-tRNA(Gln) + 41 Glu-tRNA(Glu) + 54 Gly-tRNA(Gly) + 22 His-tRNA(His) + 37 Ile-tRNA(Ile) + 55 Leu-tRNA(Leu) + 39 Lys-tRNA(Lys) + 23 Met-tRNA(Met) + 31 Phe-tRNA(Phe) + 27 Pro-tRNA(Pro) + 51 Ser-tRNA(Ser) + 23 Thr-tRNA(Thr) + 16 Trp-tRNA(Trp) + 24 Tyr-tRNA(Tyr) + 36 Val-tRNA(Val) → 2650 H+ + 2650 phosphate + 1325 ADP + 1325 GDP + 34 tRNA(Ala) + 37 tRNA(Arg) + 41 tRNA(Asn) + 44 tRNA(Asp) + 5 tRNA(Cys) + 22 tRNA(Gln) + 41 tRNA(Glu) + 54 tRNA(Gly) + 22 tRNA(His) + 37 tRNA(Ile) + 55 tRNA(Leu) + 39 tRNA(Lys) + 23 tRNA(Met) + 31 tRNA(Phe) + 27 tRNA(Pro) + 51 tRNA(Ser) + 23 tRNA(Thr) + 16 tRNA(Trp) + 24 tRNA(Tyr) + 36 tRNA(Val) + YNR008W_peptide | cytoplasm | - | - | -
r_YNR012W_peptide_translation | 2010 H2O + 1005 ATP + 1005 GTP + 32 Ala-tRNA(Ala) + 24 Arg-tRNA(Arg) + 32 Asn-tRNA(Asn) + 35 Asp-tRNA(Asp) + 8 Cys-tRNA(Cys) + 13 Gln-tRNA(Gln) + 22 Glu-tRNA(Glu) + 25 Gly-tRNA(Gly) + 12 His-tRNA(His) + 51 Ile-tRNA(Ile) + 48 Leu-tRNA(Leu) + 34 Lys-tRNA(Lys) + 13 Met-tRNA(Met) + 20 Phe-tRNA(Phe) + 22 Pro-tRNA(Pro) + 35 Ser-tRNA(Ser) + 22 Thr-tRNA(Thr) + 5 Trp-tRNA(Trp) + 14 Tyr-tRNA(Tyr) + 35 Val-tRNA(Val) → 2010 H+ + 2010 phosphate + 1005 ADP + 1005 GDP + 32 tRNA(Ala) + 24 tRNA(Arg) + 32 tRNA(Asn) + 35 tRNA(Asp) + 8 tRNA(Cys) + 13 tRNA(Gln) + 22 tRNA(Glu) + 25 tRNA(Gly) + 12 tRNA(His) + 51 tRNA(Ile) + 48 tRNA(Leu) + 34 tRNA(Lys) + 13 tRNA(Met) + 20 tRNA(Phe) + 22 tRNA(Pro) + 35 tRNA(Ser) + 22 tRNA(Thr) + 5 tRNA(Trp) + 14 tRNA(Tyr) + 35 tRNA(Val) + YNR012W_peptide | cytoplasm | - | - | -
r_YNR013C_peptide_translation | 3582 H2O + 1791 ATP + 1791 GTP + 56 Ala-tRNA(Ala) + 25 Arg-tRNA(Arg) + 55 Asn-tRNA(Asn) + 35 Asp-tRNA(Asp) + 10 Cys-tRNA(Cys) + 41 Gln-tRNA(Gln) + 30 Glu-tRNA(Glu) + 37 Gly-tRNA(Gly) + 20 His-tRNA(His) + 76 Ile-tRNA(Ile) + 105 Leu-tRNA(Leu) + 43 Lys-tRNA(Lys) + 31 Met-tRNA(Met) + 47 Phe-tRNA(Phe) + 42 Pro-tRNA(Pro) + 97 Ser-tRNA(Ser) + 57 Thr-tRNA(Thr) + 13 Trp-tRNA(Trp) + 20 Tyr-tRNA(Tyr) + 55 Val-tRNA(Val) → 3582 H+ + 3582 phosphate + 1791 ADP + 1791 GDP + 56 tRNA(Ala) + 25 tRNA(Arg) + 55 tRNA(Asn) + 35 tRNA(Asp) + 10 tRNA(Cys) + 41 tRNA(Gln) + 30 tRNA(Glu) + 37 tRNA(Gly) + 20 tRNA(His) + 76 tRNA(Ile) + 105 tRNA(Leu) + 43 tRNA(Lys) + 31 tRNA(Met) + 47 tRNA(Phe) + 42 tRNA(Pro) + 97 tRNA(Ser) + 57 tRNA(Thr) + 13 tRNA(Trp) + 20 tRNA(Tyr) + 55 tRNA(Val) + YNR013C_peptide | cytoplasm | - | - | -
r_YNR016C_peptide_translation | 8938 H2O + 4469 ATP + 4469 GTP + 157 Ala-tRNA(Ala) + 122 Arg-tRNA(Arg) + 102 Asn-tRNA(Asn) + 123 Asp-tRNA(Asp) + 12 Cys-tRNA(Cys) + 80 Gln-tRNA(Gln) + 173 Glu-tRNA(Glu) + 149 Gly-tRNA(Gly) + 53 His-tRNA(His) + 161 Ile-tRNA(Ile) + 199 Leu-tRNA(Leu) + 137 Lys-tRNA(Lys) + 51 Met-tRNA(Met) + 92 Phe-tRNA(Phe) + 105 Pro-tRNA(Pro) + 156 Ser-tRNA(Ser) + 113 Thr-tRNA(Thr) + 24 Trp-tRNA(Trp) + 68 Tyr-tRNA(Tyr) + 157 Val-tRNA(Val) → 8938 H+ + 8938 phosphate + 4469 ADP + 4469 GDP + 157 tRNA(Ala) + 122 tRNA(Arg) + 102 tRNA(Asn) + 123 tRNA(Asp) + 12 tRNA(Cys) + 80 tRNA(Gln) + 173 tRNA(Glu) + 149 tRNA(Gly) + 53 tRNA(His) + 161 tRNA(Ile) + 199 tRNA(Leu) + 137 tRNA(Lys) + 51 tRNA(Met) + 92 tRNA(Phe) + 105 tRNA(Pro) + 156 tRNA(Ser) + 113 tRNA(Thr) + 24 tRNA(Trp) + 68 tRNA(Tyr) + 157 tRNA(Val) + YNR016C_peptide | cytoplasm | - | - | -
r_YNR019W_peptide_translation | 2574 H2O + 1287 ATP + 1287 GTP + 37 Ala-tRNA(Ala) + 22 Arg-tRNA(Arg) + 28 Asn-tRNA(Asn) + 29 Asp-tRNA(Asp) + 8 Cys-tRNA(Cys) + 16 Gln-tRNA(Gln) + 33 Glu-tRNA(Glu) + 31 Gly-tRNA(Gly) + 14 His-tRNA(His) + 45 Ile-tRNA(Ile) + 64 Leu-tRNA(Leu) + 41 Lys-tRNA(Lys) + 26 Met-tRNA(Met) + 50 Phe-tRNA(Phe) + 17 Pro-tRNA(Pro) + 51 Ser-tRNA(Ser) + 45 Thr-tRNA(Thr) + 16 Trp-tRNA(Trp) + 28 Tyr-tRNA(Tyr) + 42 Val-tRNA(Val) → 2574 H+ + 2574 phosphate + 1287 ADP + 1287 GDP + 37 tRNA(Ala) + 22 tRNA(Arg) + 28 tRNA(Asn) + 29 tRNA(Asp) + 8 tRNA(Cys) + 16 tRNA(Gln) + 33 tRNA(Glu) + 31 tRNA(Gly) + 14 tRNA(His) + 45 tRNA(Ile) + 64 tRNA(Leu) + 41 tRNA(Lys) + 26 tRNA(Met) + 50 tRNA(Phe) + 17 tRNA(Pro) + 51 tRNA(Ser) + 45 tRNA(Thr) + 16 tRNA(Trp) + 28 tRNA(Tyr) + 42 tRNA(Val) + YNR019W_peptide | cytoplasm | - | - | -
r_YNR027W_peptide_translation | 1274 H2O + 637 ATP + 637 GTP + 16 Ala-tRNA(Ala) + 11 Arg-tRNA(Arg) + 11 Asn-tRNA(Asn) + 21 Asp-tRNA(Asp) + 6 Cys-tRNA(Cys) + 16 Gln-tRNA(Gln) + 14 Glu-tRNA(Glu) + 21 Gly-tRNA(Gly) + 6 His-tRNA(His) + 25 Ile-tRNA(Ile) + 38 Leu-tRNA(Leu) + 22 Lys-tRNA(Lys) + 5 Met-tRNA(Met) + 14 Phe-tRNA(Phe) + 9 Pro-tRNA(Pro) + 26 Ser-tRNA(Ser) + 18 Thr-tRNA(Thr) + 3 Trp-tRNA(Trp) + 11 Tyr-tRNA(Tyr) + 25 Val-tRNA(Val) → 1274 H+ + 1274 phosphate + 637 ADP + 637 GDP + 16 tRNA(Ala) + 11 tRNA(Arg) + 11 tRNA(Asn) + 21 tRNA(Asp) + 6 tRNA(Cys) + 16 tRNA(Gln) + 14 tRNA(Glu) + 21 tRNA(Gly) + 6 tRNA(His) + 25 tRNA(Ile) + 38 tRNA(Leu) + 22 tRNA(Lys) + 5 tRNA(Met) + 14 tRNA(Phe) + 9 tRNA(Pro) + 26 tRNA(Ser) + 18 tRNA(Thr) + 3 tRNA(Trp) + 11 tRNA(Tyr) + 25 tRNA(Val) + YNR027W_peptide | cytoplasm | - | - | -
r_YNR030W_peptide_translation | 2210 H2O + 1105 ATP + 1105 GTP + 31 Ala-tRNA(Ala) + 13 Arg-tRNA(Arg) + 24 Asn-tRNA(Asn) + 21 Asp-tRNA(Asp) + 4 Cys-tRNA(Cys) + 13 Gln-tRNA(Gln) + 24 Glu-tRNA(Glu) + 27 Gly-tRNA(Gly) + 11 His-tRNA(His) + 47 Ile-tRNA(Ile) + 65 Leu-tRNA(Leu) + 30 Lys-tRNA(Lys) + 18 Met-tRNA(Met) + 45 Phe-tRNA(Phe) + 23 Pro-tRNA(Pro) + 38 Ser-tRNA(Ser) + 42 Thr-tRNA(Thr) + 10 Trp-tRNA(Trp) + 23 Tyr-tRNA(Tyr) + 43 Val-tRNA(Val) → 2210 H+ + 2210 phosphate + 1105 ADP + 1105 GDP + 31 tRNA(Ala) + 13 tRNA(Arg) + 24 tRNA(Asn) + 21 tRNA(Asp) + 4 tRNA(Cys) + 13 tRNA(Gln) + 24 tRNA(Glu) + 27 tRNA(Gly) + 11 tRNA(His) + 47 tRNA(Ile) + 65 tRNA(Leu) + 30 tRNA(Lys) + 18 tRNA(Met) + 45 tRNA(Phe) + 23 tRNA(Pro) + 38 tRNA(Ser) + 42 tRNA(Thr) + 10 tRNA(Trp) + 23 tRNA(Tyr) + 43 tRNA(Val) + YNR030W_peptide | cytoplasm | - | - | -
r_YNR033W_peptide_translation | 3154 H2O + 1577 ATP + 1577 GTP + 32 Ala-tRNA(Ala) + 23 Arg-tRNA(Arg) + 40 Asn-tRNA(Asn) + 48 Asp-tRNA(Asp) + 16 Cys-tRNA(Cys) + 36 Gln-tRNA(Gln) + 49 Glu-tRNA(Glu) + 53 Gly-tRNA(Gly) + 17 His-tRNA(His) + 54 Ile-tRNA(Ile) + 76 Leu-tRNA(Leu) + 56 Lys-tRNA(Lys) + 20 Met-tRNA(Met) + 34 Phe-tRNA(Phe) + 37 Pro-tRNA(Pro) + 60 Ser-tRNA(Ser) + 46 Thr-tRNA(Thr) + 11 Trp-tRNA(Trp) + 28 Tyr-tRNA(Tyr) + 52 Val-tRNA(Val) → 3154 H+ + 3154 phosphate + 1577 ADP + 1577 GDP + 32 tRNA(Ala) + 23 tRNA(Arg) + 40 tRNA(Asn) + 48 tRNA(Asp) + 16 tRNA(Cys) + 36 tRNA(Gln) + 49 tRNA(Glu) + 53 tRNA(Gly) + 17 tRNA(His) + 54 tRNA(Ile) + 76 tRNA(Leu) + 56 tRNA(Lys) + 20 tRNA(Met) + 34 tRNA(Phe) + 37 tRNA(Pro) + 60 tRNA(Ser) + 46 tRNA(Thr) + 11 tRNA(Trp) + 28 tRNA(Tyr) + 52 tRNA(Val) + YNR033W_peptide | cytoplasm | - | - | -
r_YNR041C_peptide_translation | 1494 H2O + 747 ATP + 747 GTP + 33 Ala-tRNA(Ala) + 21 Arg-tRNA(Arg) + 8 Asn-tRNA(Asn) + 10 Asp-tRNA(Asp) + 6 Cys-tRNA(Cys) + 8 Gln-tRNA(Gln) + 7 Glu-tRNA(Glu) + 35 Gly-tRNA(Gly) + His-tRNA(His) + 22 Ile-tRNA(Ile) + 48 Leu-tRNA(Leu) + 20 Lys-tRNA(Lys) + 16 Met-tRNA(Met) + 19 Phe-tRNA(Phe) + 19 Pro-tRNA(Pro) + 36 Ser-tRNA(Ser) + 17 Thr-tRNA(Thr) + 12 Trp-tRNA(Trp) + 15 Tyr-tRNA(Tyr) + 20 Val-tRNA(Val) → 1494 H+ + 1494 phosphate + 747 ADP + 747 GDP + 33 tRNA(Ala) + 21 tRNA(Arg) + 8 tRNA(Asn) + 10 tRNA(Asp) + 6 tRNA(Cys) + 8 tRNA(Gln) + 7 tRNA(Glu) + 35 tRNA(Gly) + tRNA(His) + 22 tRNA(Ile) + 48 tRNA(Leu) + 20 tRNA(Lys) + 16 tRNA(Met) + 19 tRNA(Phe) + 19 tRNA(Pro) + 36 tRNA(Ser) + 17 tRNA(Thr) + 12 tRNA(Trp) + 15 tRNA(Tyr) + 20 tRNA(Val) + YNR041C_peptide | cytoplasm | - | - | -
r_YNR043W_peptide_translation | 1590 H2O + 795 ATP + 795 GTP + 37 Ala-tRNA(Ala) + 16 Arg-tRNA(Arg) + 16 Asn-tRNA(Asn) + 22 Asp-tRNA(Asp) + 5 Cys-tRNA(Cys) + 16 Gln-tRNA(Gln) + 27 Glu-tRNA(Glu) + 18 Gly-tRNA(Gly) + 7 His-tRNA(His) + 19 Ile-tRNA(Ile) + 34 Leu-tRNA(Leu) + 25 Lys-tRNA(Lys) + 11 Met-tRNA(Met) + 20 Phe-tRNA(Phe) + 15 Pro-tRNA(Pro) + 38 Ser-tRNA(Ser) + 31 Thr-tRNA(Thr) + 7 Trp-tRNA(Trp) + 10 Tyr-tRNA(Tyr) + 23 Val-tRNA(Val) → 1590 H+ + 1590 phosphate + 795 ADP + 795 GDP + 37 tRNA(Ala) + 16 tRNA(Arg) + 16 tRNA(Asn) + 22 tRNA(Asp) + 5 tRNA(Cys) + 16 tRNA(Gln) + 27 tRNA(Glu) + 18 tRNA(Gly) + 7 tRNA(His) + 19 tRNA(Ile) + 34 tRNA(Leu) + 25 tRNA(Lys) + 11 tRNA(Met) + 20 tRNA(Phe) + 15 tRNA(Pro) + 38 tRNA(Ser) + 31 tRNA(Thr) + 7 tRNA(Trp) + 10 tRNA(Tyr) + 23 tRNA(Val) + YNR043W_peptide | cytoplasm | - | - | -
r_YNR050C_peptide_translation | 1790 H2O + 895 ATP + 895 GTP + 41 Ala-tRNA(Ala) + 15 Arg-tRNA(Arg) + 15 Asn-tRNA(Asn) + 36 Asp-tRNA(Asp) + 4 Cys-tRNA(Cys) + 6 Gln-tRNA(Gln) + 25 Glu-tRNA(Glu) + 32 Gly-tRNA(Gly) + 5 His-tRNA(His) + 28 Ile-tRNA(Ile) + 44 Leu-tRNA(Leu) + 34 Lys-tRNA(Lys) + 10 Met-tRNA(Met) + 14 Phe-tRNA(Phe) + 22 Pro-tRNA(Pro) + 31 Ser-tRNA(Ser) + 28 Thr-tRNA(Thr) + 6 Trp-tRNA(Trp) + 20 Tyr-tRNA(Tyr) + 31 Val-tRNA(Val) → 1790 H+ + 1790 phosphate + 895 ADP + 895 GDP + 41 tRNA(Ala) + 15 tRNA(Arg) + 15 tRNA(Asn) + 36 tRNA(Asp) + 4 tRNA(Cys) + 6 tRNA(Gln) + 25 tRNA(Glu) + 32 tRNA(Gly) + 5 tRNA(His) + 28 tRNA(Ile) + 44 tRNA(Leu) + 34 tRNA(Lys) + 10 tRNA(Met) + 14 tRNA(Phe) + 22 tRNA(Pro) + 31 tRNA(Ser) + 28 tRNA(Thr) + 6 tRNA(Trp) + 20 tRNA(Tyr) + 31 tRNA(Val) + YNR050C_peptide | cytoplasm | - | - | -
r_YNR056C_peptide_translation | 2250 H2O + 1125 ATP + 1125 GTP + 29 Ala-tRNA(Ala) + 15 Arg-tRNA(Arg) + 22 Asn-tRNA(Asn) + 15 Asp-tRNA(Asp) + 19 Cys-tRNA(Cys) + 11 Gln-tRNA(Gln) + 20 Glu-tRNA(Glu) + 35 Gly-tRNA(Gly) + 10 His-tRNA(His) + 56 Ile-tRNA(Ile) + 49 Leu-tRNA(Leu) + 20 Lys-tRNA(Lys) + 17 Met-tRNA(Met) + 48 Phe-tRNA(Phe) + 22 Pro-tRNA(Pro) + 63 Ser-tRNA(Ser) + 32 Thr-tRNA(Thr) + 10 Trp-tRNA(Trp) + 20 Tyr-tRNA(Tyr) + 49 Val-tRNA(Val) → 2250 H+ + 2250 phosphate + 1125 ADP + 1125 GDP + 29 tRNA(Ala) + 15 tRNA(Arg) + 22 tRNA(Asn) + 15 tRNA(Asp) + 19 tRNA(Cys) + 11 tRNA(Gln) + 20 tRNA(Glu) + 35 tRNA(Gly) + 10 tRNA(His) + 56 tRNA(Ile) + 49 tRNA(Leu) + 20 tRNA(Lys) + 17 tRNA(Met) + 48 tRNA(Phe) + 22 tRNA(Pro) + 63 tRNA(Ser) + 32 tRNA(Thr) + 10 tRNA(Trp) + 20 tRNA(Tyr) + 49 tRNA(Val) + YNR056C_peptide | cytoplasm | - | - | -
r_YNR057C_peptide_translation | 954 H2O + 477 ATP + 477 GTP + 13 Ala-tRNA(Ala) + 4 Arg-tRNA(Arg) + 11 Asn-tRNA(Asn) + 11 Asp-tRNA(Asp) + 3 Cys-tRNA(Cys) + 16 Gln-tRNA(Gln) + 17 Glu-tRNA(Glu) + 15 Gly-tRNA(Gly) + 8 His-tRNA(His) + 11 Ile-tRNA(Ile) + 24 Leu-tRNA(Leu) + 12 Lys-tRNA(Lys) + 6 Met-tRNA(Met) + 7 Phe-tRNA(Phe) + 14 Pro-tRNA(Pro) + 13 Ser-tRNA(Ser) + 20 Thr-tRNA(Thr) + 5 Trp-tRNA(Trp) + 4 Tyr-tRNA(Tyr) + 24 Val-tRNA(Val) → 954 H+ + 954 phosphate + 477 ADP + 477 GDP + 13 tRNA(Ala) + 4 tRNA(Arg) + 11 tRNA(Asn) + 11 tRNA(Asp) + 3 tRNA(Cys) + 16 tRNA(Gln) + 17 tRNA(Glu) + 15 tRNA(Gly) + 8 tRNA(His) + 11 tRNA(Ile) + 24 tRNA(Leu) + 12 tRNA(Lys) + 6 tRNA(Met) + 7 tRNA(Phe) + 14 tRNA(Pro) + 13 tRNA(Ser) + 20 tRNA(Thr) + 5 tRNA(Trp) + 4 tRNA(Tyr) + 24 tRNA(Val) + YNR057C_peptide | cytoplasm | - | - | -
r_YNR058W_peptide_translation | 1926 H2O + 963 ATP + 963 GTP + 25 Ala-tRNA(Ala) + 10 Arg-tRNA(Arg) + 23 Asn-tRNA(Asn) + 25 Asp-tRNA(Asp) + 12 Cys-tRNA(Cys) + 22 Gln-tRNA(Gln) + 28 Glu-tRNA(Glu) + 32 Gly-tRNA(Gly) + 18 His-tRNA(His) + 33 Ile-tRNA(Ile) + 41 Leu-tRNA(Leu) + 33 Lys-tRNA(Lys) + 15 Met-tRNA(Met) + 19 Phe-tRNA(Phe) + 23 Pro-tRNA(Pro) + 35 Ser-tRNA(Ser) + 22 Thr-tRNA(Thr) + 7 Trp-tRNA(Trp) + 17 Tyr-tRNA(Tyr) + 41 Val-tRNA(Val) → 1926 H+ + 1926 phosphate + 963 ADP + 963 GDP + 25 tRNA(Ala) + 10 tRNA(Arg) + 23 tRNA(Asn) + 25 tRNA(Asp) + 12 tRNA(Cys) + 22 tRNA(Gln) + 28 tRNA(Glu) + 32 tRNA(Gly) + 18 tRNA(His) + 33 tRNA(Ile) + 41 tRNA(Leu) + 33 tRNA(Lys) + 15 tRNA(Met) + 19 tRNA(Phe) + 23 tRNA(Pro) + 35 tRNA(Ser) + 22 tRNA(Thr) + 7 tRNA(Trp) + 17 tRNA(Tyr) + 41 tRNA(Val) + YNR058W_peptide | cytoplasm | - | - | -
r_YNR060W_peptide_translation | 2882 H2O + 1441 ATP + 1441 GTP + 58 Ala-tRNA(Ala) + 33 Arg-tRNA(Arg) + 32 Asn-tRNA(Asn) + 18 Asp-tRNA(Asp) + 12 Cys-tRNA(Cys) + 17 Gln-tRNA(Gln) + 37 Glu-tRNA(Glu) + 44 Gly-tRNA(Gly) + 22 His-tRNA(His) + 50 Ile-tRNA(Ile) + 75 Leu-tRNA(Leu) + 45 Lys-tRNA(Lys) + 17 Met-tRNA(Met) + 44 Phe-tRNA(Phe) + 28 Pro-tRNA(Pro) + 44 Ser-tRNA(Ser) + 42 Thr-tRNA(Thr) + 10 Trp-tRNA(Trp) + 47 Tyr-tRNA(Tyr) + 45 Val-tRNA(Val) → 2882 H+ + 2882 phosphate + 1441 ADP + 1441 GDP + 58 tRNA(Ala) + 33 tRNA(Arg) + 32 tRNA(Asn) + 18 tRNA(Asp) + 12 tRNA(Cys) + 17 tRNA(Gln) + 37 tRNA(Glu) + 44 tRNA(Gly) + 22 tRNA(His) + 50 tRNA(Ile) + 75 tRNA(Leu) + 45 tRNA(Lys) + 17 tRNA(Met) + 44 tRNA(Phe) + 28 tRNA(Pro) + 44 tRNA(Ser) + 42 tRNA(Thr) + 10 tRNA(Trp) + 47 tRNA(Tyr) + 45 tRNA(Val) + YNR060W_peptide | cytoplasm | - | - | -
r_YNR067C_peptide_translation | 4474 H2O + 2237 ATP + 2237 GTP + 66 Ala-tRNA(Ala) + 16 Arg-tRNA(Arg) + 66 Asn-tRNA(Asn) + 55 Asp-tRNA(Asp) + 2 Cys-tRNA(Cys) + 44 Gln-tRNA(Gln) + 51 Glu-tRNA(Glu) + 60 Gly-tRNA(Gly) + 14 His-tRNA(His) + 68 Ile-tRNA(Ile) + 92 Leu-tRNA(Leu) + 31 Lys-tRNA(Lys) + 23 Met-tRNA(Met) + 40 Phe-tRNA(Phe) + 41 Pro-tRNA(Pro) + 197 Ser-tRNA(Ser) + 109 Thr-tRNA(Thr) + 13 Trp-tRNA(Trp) + 61 Tyr-tRNA(Tyr) + 69 Val-tRNA(Val) → 4474 H+ + 4474 phosphate + 2237 ADP + 2237 GDP + 66 tRNA(Ala) + 16 tRNA(Arg) + 66 tRNA(Asn) + 55 tRNA(Asp) + 2 tRNA(Cys) + 44 tRNA(Gln) + 51 tRNA(Glu) + 60 tRNA(Gly) + 14 tRNA(His) + 68 tRNA(Ile) + 92 tRNA(Leu) + 31 tRNA(Lys) + 23 tRNA(Met) + 40 tRNA(Phe) + 41 tRNA(Pro) + 197 tRNA(Ser) + 109 tRNA(Thr) + 13 tRNA(Trp) + 61 tRNA(Tyr) + 69 tRNA(Val) + YNR067C_peptide | cytoplasm | - | - | -
r_YNR072W_peptide_translation | 2262 H2O + 1131 ATP + 1131 GTP + 34 Ala-tRNA(Ala) + 19 Arg-tRNA(Arg) + 16 Asn-tRNA(Asn) + 21 Asp-tRNA(Asp) + 14 Cys-tRNA(Cys) + 14 Gln-tRNA(Gln) + 28 Glu-tRNA(Glu) + 54 Gly-tRNA(Gly) + 6 His-tRNA(His) + 48 Ile-tRNA(Ile) + 53 Leu-tRNA(Leu) + 29 Lys-tRNA(Lys) + 17 Met-tRNA(Met) + 40 Phe-tRNA(Phe) + 24 Pro-tRNA(Pro) + 41 Ser-tRNA(Ser) + 27 Thr-tRNA(Thr) + 13 Trp-tRNA(Trp) + 25 Tyr-tRNA(Tyr) + 42 Val-tRNA(Val) → 2262 H+ + 2262 phosphate + 1131 ADP + 1131 GDP + 34 tRNA(Ala) + 19 tRNA(Arg) + 16 tRNA(Asn) + 21 tRNA(Asp) + 14 tRNA(Cys) + 14 tRNA(Gln) + 28 tRNA(Glu) + 54 tRNA(Gly) + 6 tRNA(His) + 48 tRNA(Ile) + 53 tRNA(Leu) + 29 tRNA(Lys) + 17 tRNA(Met) + 40 tRNA(Phe) + 24 tRNA(Pro) + 41 tRNA(Ser) + 27 tRNA(Thr) + 13 tRNA(Trp) + 25 tRNA(Tyr) + 42 tRNA(Val) + YNR072W_peptide | cytoplasm | - | - | -
r_YNR073C_peptide_translation | 2014 H2O + 1007 ATP + 1007 GTP + 36 Ala-tRNA(Ala) + 20 Arg-tRNA(Arg) + 18 Asn-tRNA(Asn) + 33 Asp-tRNA(Asp) + 7 Cys-tRNA(Cys) + 11 Gln-tRNA(Gln) + 33 Glu-tRNA(Glu) + 30 Gly-tRNA(Gly) + 13 His-tRNA(His) + 27 Ile-tRNA(Ile) + 47 Leu-tRNA(Leu) + 36 Lys-tRNA(Lys) + 21 Met-tRNA(Met) + 14 Phe-tRNA(Phe) + 31 Pro-tRNA(Pro) + 22 Ser-tRNA(Ser) + 32 Thr-tRNA(Thr) + 6 Trp-tRNA(Trp) + 24 Tyr-tRNA(Tyr) + 42 Val-tRNA(Val) → 2014 H+ + 2014 phosphate + 1007 ADP + 1007 GDP + 36 tRNA(Ala) + 20 tRNA(Arg) + 18 tRNA(Asn) + 33 tRNA(Asp) + 7 tRNA(Cys) + 11 tRNA(Gln) + 33 tRNA(Glu) + 30 tRNA(Gly) + 13 tRNA(His) + 27 tRNA(Ile) + 47 tRNA(Leu) + 36 tRNA(Lys) + 21 tRNA(Met) + 14 tRNA(Phe) + 31 tRNA(Pro) + 22 tRNA(Ser) + 32 tRNA(Thr) + 6 tRNA(Trp) + 24 tRNA(Tyr) + 42 tRNA(Val) + YNR073C_peptide | cytoplasm | - | - | -
r_YOL011W_peptide_translation | 2750 H2O + 1375 ATP + 1375 GTP + 48 Ala-tRNA(Ala) + 23 Arg-tRNA(Arg) + 54 Asn-tRNA(Asn) + 43 Asp-tRNA(Asp) + 9 Cys-tRNA(Cys) + 21 Gln-tRNA(Gln) + 27 Glu-tRNA(Glu) + 46 Gly-tRNA(Gly) + 8 His-tRNA(His) + 39 Ile-tRNA(Ile) + 60 Leu-tRNA(Leu) + 26 Lys-tRNA(Lys) + 15 Met-tRNA(Met) + 41 Phe-tRNA(Phe) + 32 Pro-tRNA(Pro) + 82 Ser-tRNA(Ser) + 44 Thr-tRNA(Thr) + 11 Trp-tRNA(Trp) + 19 Tyr-tRNA(Tyr) + 39 Val-tRNA(Val) → 2750 H+ + 2750 phosphate + 1375 ADP + 1375 GDP + 48 tRNA(Ala) + 23 tRNA(Arg) + 54 tRNA(Asn) + 43 tRNA(Asp) + 9 tRNA(Cys) + 21 tRNA(Gln) + 27 tRNA(Glu) + 46 tRNA(Gly) + 8 tRNA(His) + 39 tRNA(Ile) + 60 tRNA(Leu) + 26 tRNA(Lys) + 15 tRNA(Met) + 41 tRNA(Phe) + 32 tRNA(Pro) + 82 tRNA(Ser) + 44 tRNA(Thr) + 11 tRNA(Trp) + 19 tRNA(Tyr) + 39 tRNA(Val) + YOL011W_peptide | cytoplasm | - | - | -
r_YOL020W_peptide_translation | 2374 H2O + 1187 ATP + 1187 GTP + 41 Ala-tRNA(Ala) + 19 Arg-tRNA(Arg) + 21 Asn-tRNA(Asn) + 21 Asp-tRNA(Asp) + 14 Cys-tRNA(Cys) + 15 Gln-tRNA(Gln) + 21 Glu-tRNA(Glu) + 53 Gly-tRNA(Gly) + 14 His-tRNA(His) + 61 Ile-tRNA(Ile) + 57 Leu-tRNA(Leu) + 30 Lys-tRNA(Lys) + 12 Met-tRNA(Met) + 41 Phe-tRNA(Phe) + 19 Pro-tRNA(Pro) + 55 Ser-tRNA(Ser) + 21 Thr-tRNA(Thr) + 17 Trp-tRNA(Trp) + 16 Tyr-tRNA(Tyr) + 45 Val-tRNA(Val) → 2374 H+ + 2374 phosphate + 1187 ADP + 1187 GDP + 41 tRNA(Ala) + 19 tRNA(Arg) + 21 tRNA(Asn) + 21 tRNA(Asp) + 14 tRNA(Cys) + 15 tRNA(Gln) + 21 tRNA(Glu) + 53 tRNA(Gly) + 14 tRNA(His) + 61 tRNA(Ile) + 57 tRNA(Leu) + 30 tRNA(Lys) + 12 tRNA(Met) + 41 tRNA(Phe) + 19 tRNA(Pro) + 55 tRNA(Ser) + 21 tRNA(Thr) + 17 tRNA(Trp) + 16 tRNA(Tyr) + 45 tRNA(Val) + YOL020W_peptide | cytoplasm | - | - | -
r_YOL033W_peptide_translation | 2150 H2O + 1075 ATP + 1075 GTP + 27 Ala-tRNA(Ala) + 29 Arg-tRNA(Arg) + 26 Asn-tRNA(Asn) + 28 Asp-tRNA(Asp) + 11 Cys-tRNA(Cys) + 15 Gln-tRNA(Gln) + 35 Glu-tRNA(Glu) + 28 Gly-tRNA(Gly) + 16 His-tRNA(His) + 35 Ile-tRNA(Ile) + 65 Leu-tRNA(Leu) + 51 Lys-tRNA(Lys) + 13 Met-tRNA(Met) + 26 Phe-tRNA(Phe) + 26 Pro-tRNA(Pro) + 39 Ser-tRNA(Ser) + 24 Thr-tRNA(Thr) + 5 Trp-tRNA(Trp) + 20 Tyr-tRNA(Tyr) + 18 Val-tRNA(Val) → 2150 H+ + 2150 phosphate + 1075 ADP + 1075 GDP + 27 tRNA(Ala) + 29 tRNA(Arg) + 26 tRNA(Asn) + 28 tRNA(Asp) + 11 tRNA(Cys) + 15 tRNA(Gln) + 35 tRNA(Glu) + 28 tRNA(Gly) + 16 tRNA(His) + 35 tRNA(Ile) + 65 tRNA(Leu) + 51 tRNA(Lys) + 13 tRNA(Met) + 26 tRNA(Phe) + 26 tRNA(Pro) + 39 tRNA(Ser) + 24 tRNA(Thr) + 5 tRNA(Trp) + 20 tRNA(Tyr) + 18 tRNA(Val) + YOL033W_peptide | cytoplasm | - | - | -
r_YOL049W_peptide_translation | 1970 H2O + 985 ATP + 985 GTP + 25 Ala-tRNA(Ala) + 18 Arg-tRNA(Arg) + 29 Asn-tRNA(Asn) + 30 Asp-tRNA(Asp) + 3 Cys-tRNA(Cys) + 22 Gln-tRNA(Gln) + 37 Glu-tRNA(Glu) + 26 Gly-tRNA(Gly) + 4 His-tRNA(His) + 31 Ile-tRNA(Ile) + 53 Leu-tRNA(Leu) + 42 Lys-tRNA(Lys) + 6 Met-tRNA(Met) + 22 Phe-tRNA(Phe) + 21 Pro-tRNA(Pro) + 42 Ser-tRNA(Ser) + 26 Thr-tRNA(Thr) + 4 Trp-tRNA(Trp) + 25 Tyr-tRNA(Tyr) + 26 Val-tRNA(Val) → 1970 H+ + 1970 phosphate + 985 ADP + 985 GDP + 25 tRNA(Ala) + 18 tRNA(Arg) + 29 tRNA(Asn) + 30 tRNA(Asp) + 3 tRNA(Cys) + 22 tRNA(Gln) + 37 tRNA(Glu) + 26 tRNA(Gly) + 4 tRNA(His) + 31 tRNA(Ile) + 53 tRNA(Leu) + 42 tRNA(Lys) + 6 tRNA(Met) + 22 tRNA(Phe) + 21 tRNA(Pro) + 42 tRNA(Ser) + 26 tRNA(Thr) + 4 tRNA(Trp) + 25 tRNA(Tyr) + 26 tRNA(Val) + YOL049W_peptide | cytoplasm | - | - | -
r_YOL052C_peptide_translation | 1590 H2O + 795 ATP + 795 GTP + 15 Ala-tRNA(Ala) + 9 Arg-tRNA(Arg) + 20 Asn-tRNA(Asn) + 28 Asp-tRNA(Asp) + 8 Cys-tRNA(Cys) + 14 Gln-tRNA(Gln) + 30 Glu-tRNA(Glu) + 14 Gly-tRNA(Gly) + 12 His-tRNA(His) + 19 Ile-tRNA(Ile) + 40 Leu-tRNA(Leu) + 35 Lys-tRNA(Lys) + 10 Met-tRNA(Met) + 28 Phe-tRNA(Phe) + 13 Pro-tRNA(Pro) + 28 Ser-tRNA(Ser) + 31 Thr-tRNA(Thr) + 6 Trp-tRNA(Trp) + 19 Tyr-tRNA(Tyr) + 18 Val-tRNA(Val) → 1590 H+ + 1590 phosphate + 795 ADP + 795 GDP + 15 tRNA(Ala) + 9 tRNA(Arg) + 20 tRNA(Asn) + 28 tRNA(Asp) + 8 tRNA(Cys) + 14 tRNA(Gln) + 30 tRNA(Glu) + 14 tRNA(Gly) + 12 tRNA(His) + 19 tRNA(Ile) + 40 tRNA(Leu) + 35 tRNA(Lys) + 10 tRNA(Met) + 28 tRNA(Phe) + 13 tRNA(Pro) + 28 tRNA(Ser) + 31 tRNA(Thr) + 6 tRNA(Trp) + 19 tRNA(Tyr) + 18 tRNA(Val) + YOL052C_peptide | cytoplasm | - | - | -
r_YOL055C_peptide_translation | 2210 H2O + 1105 ATP + 1105 GTP + 43 Ala-tRNA(Ala) + 14 Arg-tRNA(Arg) + 25 Asn-tRNA(Asn) + 25 Asp-tRNA(Asp) + 14 Cys-tRNA(Cys) + 14 Gln-tRNA(Gln) + 44 Glu-tRNA(Glu) + 36 Gly-tRNA(Gly) + 13 His-tRNA(His) + 35 Ile-tRNA(Ile) + 48 Leu-tRNA(Leu) + 45 Lys-tRNA(Lys) + 11 Met-tRNA(Met) + 17 Phe-tRNA(Phe) + 28 Pro-tRNA(Pro) + 26 Ser-tRNA(Ser) + 39 Thr-tRNA(Thr) + 6 Trp-tRNA(Trp) + 26 Tyr-tRNA(Tyr) + 43 Val-tRNA(Val) → 2210 H+ + 2210 phosphate + 1105 ADP + 1105 GDP + 43 tRNA(Ala) + 14 tRNA(Arg) + 25 tRNA(Asn) + 25 tRNA(Asp) + 14 tRNA(Cys) + 14 tRNA(Gln) + 44 tRNA(Glu) + 36 tRNA(Gly) + 13 tRNA(His) + 35 tRNA(Ile) + 48 tRNA(Leu) + 45 tRNA(Lys) + 11 tRNA(Met) + 17 tRNA(Phe) + 28 tRNA(Pro) + 26 tRNA(Ser) + 39 tRNA(Thr) + 6 tRNA(Trp) + 26 tRNA(Tyr) + 43 tRNA(Val) + YOL055C_peptide | cytoplasm | - | - | -
r_YOL058W_peptide_translation | 1686 H2O + 843 ATP + 843 GTP + 32 Ala-tRNA(Ala) + 20 Arg-tRNA(Arg) + 13 Asn-tRNA(Asn) + 32 Asp-tRNA(Asp) + 9 Cys-tRNA(Cys) + 16 Gln-tRNA(Gln) + 27 Glu-tRNA(Glu) + 27 Gly-tRNA(Gly) + 3 His-tRNA(His) + 24 Ile-tRNA(Ile) + 37 Leu-tRNA(Leu) + 33 Lys-tRNA(Lys) + 8 Met-tRNA(Met) + 17 Phe-tRNA(Phe) + 21 Pro-tRNA(Pro) + 22 Ser-tRNA(Ser) + 27 Thr-tRNA(Thr) + 4 Trp-tRNA(Trp) + 17 Tyr-tRNA(Tyr) + 32 Val-tRNA(Val) → 1686 H+ + 1686 phosphate + 843 ADP + 843 GDP + 32 tRNA(Ala) + 20 tRNA(Arg) + 13 tRNA(Asn) + 32 tRNA(Asp) + 9 tRNA(Cys) + 16 tRNA(Gln) + 27 tRNA(Glu) + 27 tRNA(Gly) + 3 tRNA(His) + 24 tRNA(Ile) + 37 tRNA(Leu) + 33 tRNA(Lys) + 8 tRNA(Met) + 17 tRNA(Phe) + 21 tRNA(Pro) + 22 tRNA(Ser) + 27 tRNA(Thr) + 4 tRNA(Trp) + 17 tRNA(Tyr) + 32 tRNA(Val) + YOL058W_peptide | cytoplasm | - | - | -
r_YOL059W_peptide_translation | 1766 H2O + 883 ATP + 883 GTP + 32 Ala-tRNA(Ala) + 21 Arg-tRNA(Arg) + 19 Asn-tRNA(Asn) + 21 Asp-tRNA(Asp) + 7 Cys-tRNA(Cys) + 18 Gln-tRNA(Gln) + 30 Glu-tRNA(Glu) + 29 Gly-tRNA(Gly) + 21 His-tRNA(His) + 31 Ile-tRNA(Ile) + 44 Leu-tRNA(Leu) + 26 Lys-tRNA(Lys) + 9 Met-tRNA(Met) + 16 Phe-tRNA(Phe) + 17 Pro-tRNA(Pro) + 23 Ser-tRNA(Ser) + 25 Thr-tRNA(Thr) + 5 Trp-tRNA(Trp) + 13 Tyr-tRNA(Tyr) + 34 Val-tRNA(Val) → 1766 H+ + 1766 phosphate + 883 ADP + 883 GDP + 32 tRNA(Ala) + 21 tRNA(Arg) + 19 tRNA(Asn) + 21 tRNA(Asp) + 7 tRNA(Cys) + 18 tRNA(Gln) + 30 tRNA(Glu) + 29 tRNA(Gly) + 21 tRNA(His) + 31 tRNA(Ile) + 44 tRNA(Leu) + 26 tRNA(Lys) + 9 tRNA(Met) + 16 tRNA(Phe) + 17 tRNA(Pro) + 23 tRNA(Ser) + 25 tRNA(Thr) + 5 tRNA(Trp) + 13 tRNA(Tyr) + 34 tRNA(Val) + YOL059W_peptide | cytoplasm | - | - | -
r_YOL061W_peptide_translation | 1990 H2O + 995 ATP + 995 GTP + 37 Ala-tRNA(Ala) + 20 Arg-tRNA(Arg) + 23 Asn-tRNA(Asn) + 29 Asp-tRNA(Asp) + 7 Cys-tRNA(Cys) + 21 Gln-tRNA(Gln) + 18 Glu-tRNA(Glu) + 32 Gly-tRNA(Gly) + 11 His-tRNA(His) + 40 Ile-tRNA(Ile) + 41 Leu-tRNA(Leu) + 26 Lys-tRNA(Lys) + 11 Met-tRNA(Met) + 14 Phe-tRNA(Phe) + 27 Pro-tRNA(Pro) + 57 Ser-tRNA(Ser) + 37 Thr-tRNA(Thr) + 2 Trp-tRNA(Trp) + 12 Tyr-tRNA(Tyr) + 32 Val-tRNA(Val) → 1990 H+ + 1990 phosphate + 995 ADP + 995 GDP + 37 tRNA(Ala) + 20 tRNA(Arg) + 23 tRNA(Asn) + 29 tRNA(Asp) + 7 tRNA(Cys) + 21 tRNA(Gln) + 18 tRNA(Glu) + 32 tRNA(Gly) + 11 tRNA(His) + 40 tRNA(Ile) + 41 tRNA(Leu) + 26 tRNA(Lys) + 11 tRNA(Met) + 14 tRNA(Phe) + 27 tRNA(Pro) + 57 tRNA(Ser) + 37 tRNA(Thr) + 2 tRNA(Trp) + 12 tRNA(Tyr) + 32 tRNA(Val) + YOL061W_peptide | cytoplasm | - | - | -
r_YOL064C_peptide_translation | 1434 H2O + 717 ATP + 717 GTP + 26 Ala-tRNA(Ala) + 14 Arg-tRNA(Arg) + 16 Asn-tRNA(Asn) + 28 Asp-tRNA(Asp) + 6 Cys-tRNA(Cys) + 12 Gln-tRNA(Gln) + 19 Glu-tRNA(Glu) + 29 Gly-tRNA(Gly) + 11 His-tRNA(His) + 25 Ile-tRNA(Ile) + 35 Leu-tRNA(Leu) + 25 Lys-tRNA(Lys) + 4 Met-tRNA(Met) + 13 Phe-tRNA(Phe) + 9 Pro-tRNA(Pro) + 30 Ser-tRNA(Ser) + 18 Thr-tRNA(Thr) + 3 Trp-tRNA(Trp) + 10 Tyr-tRNA(Tyr) + 25 Val-tRNA(Val) → 1434 H+ + 1434 phosphate + 717 ADP + 717 GDP + 26 tRNA(Ala) + 14 tRNA(Arg) + 16 tRNA(Asn) + 28 tRNA(Asp) + 6 tRNA(Cys) + 12 tRNA(Gln) + 19 tRNA(Glu) + 29 tRNA(Gly) + 11 tRNA(His) + 25 tRNA(Ile) + 35 tRNA(Leu) + 25 tRNA(Lys) + 4 tRNA(Met) + 13 tRNA(Phe) + 9 tRNA(Pro) + 30 tRNA(Ser) + 18 tRNA(Thr) + 3 tRNA(Trp) + 10 tRNA(Tyr) + 25 tRNA(Val) + YOL064C_peptide | cytoplasm | - | - | -
r_YOL065C_peptide_translation | 1542 H2O + 771 ATP + 771 GTP + 13 Ala-tRNA(Ala) + 17 Arg-tRNA(Arg) + 27 Asn-tRNA(Asn) + 18 Asp-tRNA(Asp) + 9 Cys-tRNA(Cys) + 13 Gln-tRNA(Gln) + 22 Glu-tRNA(Glu) + 25 Gly-tRNA(Gly) + 8 His-tRNA(His) + 22 Ile-tRNA(Ile) + 45 Leu-tRNA(Leu) + 24 Lys-tRNA(Lys) + 4 Met-tRNA(Met) + 18 Phe-tRNA(Phe) + 16 Pro-tRNA(Pro) + 26 Ser-tRNA(Ser) + 28 Thr-tRNA(Thr) + 8 Trp-tRNA(Trp) + 17 Tyr-tRNA(Tyr) + 25 Val-tRNA(Val) → 1542 H+ + 1542 phosphate + 771 ADP + 771 GDP + 13 tRNA(Ala) + 17 tRNA(Arg) + 27 tRNA(Asn) + 18 tRNA(Asp) + 9 tRNA(Cys) + 13 tRNA(Gln) + 22 tRNA(Glu) + 25 tRNA(Gly) + 8 tRNA(His) + 22 tRNA(Ile) + 45 tRNA(Leu) + 24 tRNA(Lys) + 4 tRNA(Met) + 18 tRNA(Phe) + 16 tRNA(Pro) + 26 tRNA(Ser) + 28 tRNA(Thr) + 8 tRNA(Trp) + 17 tRNA(Tyr) + 25 tRNA(Val) + YOL065C_peptide | cytoplasm | - | - | -
r_YOL066C_peptide_translation | 2370 H2O + 1185 ATP + 1185 GTP + 31 Ala-tRNA(Ala) + 34 Arg-tRNA(Arg) + 32 Asn-tRNA(Asn) + 40 Asp-tRNA(Asp) + 13 Cys-tRNA(Cys) + 15 Gln-tRNA(Gln) + 45 Glu-tRNA(Glu) + 37 Gly-tRNA(Gly) + 18 His-tRNA(His) + 32 Ile-tRNA(Ile) + 42 Leu-tRNA(Leu) + 42 Lys-tRNA(Lys) + 13 Met-tRNA(Met) + 20 Phe-tRNA(Phe) + 37 Pro-tRNA(Pro) + 32 Ser-tRNA(Ser) + 39 Thr-tRNA(Thr) + 6 Trp-tRNA(Trp) + 24 Tyr-tRNA(Tyr) + 40 Val-tRNA(Val) → 2370 H+ + 2370 phosphate + 1185 ADP + 1185 GDP + 31 tRNA(Ala) + 34 tRNA(Arg) + 32 tRNA(Asn) + 40 tRNA(Asp) + 13 tRNA(Cys) + 15 tRNA(Gln) + 45 tRNA(Glu) + 37 tRNA(Gly) + 18 tRNA(His) + 32 tRNA(Ile) + 42 tRNA(Leu) + 42 tRNA(Lys) + 13 tRNA(Met) + 20 tRNA(Phe) + 37 tRNA(Pro) + 32 tRNA(Ser) + 39 tRNA(Thr) + 6 tRNA(Trp) + 24 tRNA(Tyr) + 40 tRNA(Val) + YOL066C_peptide | cytoplasm | - | - | -
r_YOL068C_peptide_translation | 2018 H2O + 1009 ATP + 1009 GTP + 21 Ala-tRNA(Ala) + 18 Arg-tRNA(Arg) + 31 Asn-tRNA(Asn) + 33 Asp-tRNA(Asp) + 11 Cys-tRNA(Cys) + 18 Gln-tRNA(Gln) + 25 Glu-tRNA(Glu) + 20 Gly-tRNA(Gly) + 14 His-tRNA(His) + 38 Ile-tRNA(Ile) + 56 Leu-tRNA(Leu) + 48 Lys-tRNA(Lys) + 15 Met-tRNA(Met) + 27 Phe-tRNA(Phe) + 25 Pro-tRNA(Pro) + 30 Ser-tRNA(Ser) + 27 Thr-tRNA(Thr) + 3 Trp-tRNA(Trp) + 16 Tyr-tRNA(Tyr) + 28 Val-tRNA(Val) → 2018 H+ + 2018 phosphate + 1009 ADP + 1009 GDP + 21 tRNA(Ala) + 18 tRNA(Arg) + 31 tRNA(Asn) + 33 tRNA(Asp) + 11 tRNA(Cys) + 18 tRNA(Gln) + 25 tRNA(Glu) + 20 tRNA(Gly) + 14 tRNA(His) + 38 tRNA(Ile) + 56 tRNA(Leu) + 48 tRNA(Lys) + 15 tRNA(Met) + 27 tRNA(Phe) + 25 tRNA(Pro) + 30 tRNA(Ser) + 27 tRNA(Thr) + 3 tRNA(Trp) + 16 tRNA(Tyr) + 28 tRNA(Val) + YOL068C_peptide | cytoplasm | - | - | -
r_YOL075C_peptide_translation | 5182 H2O + 2591 ATP + 2591 GTP + 76 Ala-tRNA(Ala) + 55 Arg-tRNA(Arg) + 64 Asn-tRNA(Asn) + 60 Asp-tRNA(Asp) + 27 Cys-tRNA(Cys) + 42 Gln-tRNA(Gln) + 69 Glu-tRNA(Glu) + 80 Gly-tRNA(Gly) + 23 His-tRNA(His) + 95 Ile-tRNA(Ile) + 143 Leu-tRNA(Leu) + 69 Lys-tRNA(Lys) + 37 Met-tRNA(Met) + 75 Phe-tRNA(Phe) + 43 Pro-tRNA(Pro) + 110 Ser-tRNA(Ser) + 86 Thr-tRNA(Thr) + 11 Trp-tRNA(Trp) + 49 Tyr-tRNA(Tyr) + 81 Val-tRNA(Val) → 5182 H+ + 5182 phosphate + 2591 ADP + 2591 GDP + 76 tRNA(Ala) + 55 tRNA(Arg) + 64 tRNA(Asn) + 60 tRNA(Asp) + 27 tRNA(Cys) + 42 tRNA(Gln) + 69 tRNA(Glu) + 80 tRNA(Gly) + 23 tRNA(His) + 95 tRNA(Ile) + 143 tRNA(Leu) + 69 tRNA(Lys) + 37 tRNA(Met) + 75 tRNA(Phe) + 43 tRNA(Pro) + 110 tRNA(Ser) + 86 tRNA(Thr) + 11 tRNA(Trp) + 49 tRNA(Tyr) + 81 tRNA(Val) + YOL075C_peptide | cytoplasm | - | - | -
r_YOL077W_A_peptide_translation | 278 H2O + 139 ATP + 139 GTP + 6 Ala-tRNA(Ala) + 3 Asn-tRNA(Asn) + 4 Asp-tRNA(Asp) + 2 Gln-tRNA(Gln) + 4 Glu-tRNA(Glu) + 5 Gly-tRNA(Gly) + 3 His-tRNA(His) + 4 Ile-tRNA(Ile) + 7 Leu-tRNA(Leu) + 10 Lys-tRNA(Lys) + 3 Met-tRNA(Met) + 3 Phe-tRNA(Phe) + 5 Pro-tRNA(Pro) + 2 Ser-tRNA(Ser) + 3 Thr-tRNA(Thr) + 2 Tyr-tRNA(Tyr) + 3 Val-tRNA(Val) → 278 H+ + 278 phosphate + 139 ADP + 139 GDP + 6 tRNA(Ala) + 3 tRNA(Asn) + 4 tRNA(Asp) + 2 tRNA(Gln) + 4 tRNA(Glu) + 5 tRNA(Gly) + 3 tRNA(His) + 4 tRNA(Ile) + 7 tRNA(Leu) + 10 tRNA(Lys) + 3 tRNA(Met) + 3 tRNA(Phe) + 5 tRNA(Pro) + 2 tRNA(Ser) + 3 tRNA(Thr) + 2 tRNA(Tyr) + 3 tRNA(Val) + YOL077W_A_peptide | cytoplasm | - | - | -
r_YOL086C_peptide_translation | 1398 H2O + 699 ATP + 699 GTP + 35 Ala-tRNA(Ala) + 8 Arg-tRNA(Arg) + 11 Asn-tRNA(Asn) + 16 Asp-tRNA(Asp) + 8 Cys-tRNA(Cys) + 9 Gln-tRNA(Gln) + 20 Glu-tRNA(Glu) + 44 Gly-tRNA(Gly) + 10 His-tRNA(His) + 21 Ile-tRNA(Ile) + 24 Leu-tRNA(Leu) + 24 Lys-tRNA(Lys) + 8 Met-tRNA(Met) + 8 Phe-tRNA(Phe) + 13 Pro-tRNA(Pro) + 21 Ser-tRNA(Ser) + 14 Thr-tRNA(Thr) + 5 Trp-tRNA(Trp) + 14 Tyr-tRNA(Tyr) + 36 Val-tRNA(Val) → 1398 H+ + 1398 phosphate + 699 ADP + 699 GDP + 35 tRNA(Ala) + 8 tRNA(Arg) + 11 tRNA(Asn) + 16 tRNA(Asp) + 8 tRNA(Cys) + 9 tRNA(Gln) + 20 tRNA(Glu) + 44 tRNA(Gly) + 10 tRNA(His) + 21 tRNA(Ile) + 24 tRNA(Leu) + 24 tRNA(Lys) + 8 tRNA(Met) + 8 tRNA(Phe) + 13 tRNA(Pro) + 21 tRNA(Ser) + 14 tRNA(Thr) + 5 tRNA(Trp) + 14 tRNA(Tyr) + 36 tRNA(Val) + YOL086C_peptide | cytoplasm | - | - | -
r_YOL092W_peptide_translation | 1238 H2O + 619 ATP + 619 GTP + 14 Ala-tRNA(Ala) + 8 Arg-tRNA(Arg) + 21 Asn-tRNA(Asn) + 14 Asp-tRNA(Asp) + 5 Cys-tRNA(Cys) + 13 Gln-tRNA(Gln) + 12 Glu-tRNA(Glu) + 17 Gly-tRNA(Gly) + 3 His-tRNA(His) + 30 Ile-tRNA(Ile) + 38 Leu-tRNA(Leu) + 9 Lys-tRNA(Lys) + 9 Met-tRNA(Met) + 22 Phe-tRNA(Phe) + 16 Pro-tRNA(Pro) + 27 Ser-tRNA(Ser) + 8 Thr-tRNA(Thr) + 7 Trp-tRNA(Trp) + 12 Tyr-tRNA(Tyr) + 24 Val-tRNA(Val) → 1238 H+ + 1238 phosphate + 619 ADP + 619 GDP + 14 tRNA(Ala) + 8 tRNA(Arg) + 21 tRNA(Asn) + 14 tRNA(Asp) + 5 tRNA(Cys) + 13 tRNA(Gln) + 12 tRNA(Glu) + 17 tRNA(Gly) + 3 tRNA(His) + 30 tRNA(Ile) + 38 tRNA(Leu) + 9 tRNA(Lys) + 9 tRNA(Met) + 22 tRNA(Phe) + 16 tRNA(Pro) + 27 tRNA(Ser) + 8 tRNA(Thr) + 7 tRNA(Trp) + 12 tRNA(Tyr) + 24 tRNA(Val) + YOL092W_peptide | cytoplasm | - | - | -
r_YOL096C_peptide_translation | 1254 H2O + 627 ATP + 627 GTP + 10 Ala-tRNA(Ala) + 18 Arg-tRNA(Arg) + 16 Asn-tRNA(Asn) + 19 Asp-tRNA(Asp) + 9 Cys-tRNA(Cys) + 15 Gln-tRNA(Gln) + 22 Glu-tRNA(Glu) + 16 Gly-tRNA(Gly) + 9 His-tRNA(His) + 22 Ile-tRNA(Ile) + 31 Leu-tRNA(Leu) + 21 Lys-tRNA(Lys) + 12 Met-tRNA(Met) + 14 Phe-tRNA(Phe) + 10 Pro-tRNA(Pro) + 18 Ser-tRNA(Ser) + 16 Thr-tRNA(Thr) + 7 Trp-tRNA(Trp) + 8 Tyr-tRNA(Tyr) + 20 Val-tRNA(Val) → 1254 H+ + 1254 phosphate + 627 ADP + 627 GDP + 10 tRNA(Ala) + 18 tRNA(Arg) + 16 tRNA(Asn) + 19 tRNA(Asp) + 9 tRNA(Cys) + 15 tRNA(Gln) + 22 tRNA(Glu) + 16 tRNA(Gly) + 9 tRNA(His) + 22 tRNA(Ile) + 31 tRNA(Leu) + 21 tRNA(Lys) + 12 tRNA(Met) + 14 tRNA(Phe) + 10 tRNA(Pro) + 18 tRNA(Ser) + 16 tRNA(Thr) + 7 tRNA(Trp) + 8 tRNA(Tyr) + 20 tRNA(Val) + YOL096C_peptide | cytoplasm | - | - | -
r_YOL097C_peptide_translation | 1734 H2O + 867 ATP + 867 GTP + 22 Ala-tRNA(Ala) + 16 Arg-tRNA(Arg) + 11 Asn-tRNA(Asn) + 35 Asp-tRNA(Asp) + 6 Cys-tRNA(Cys) + 22 Gln-tRNA(Gln) + 28 Glu-tRNA(Glu) + 25 Gly-tRNA(Gly) + 9 His-tRNA(His) + 19 Ile-tRNA(Ile) + 33 Leu-tRNA(Leu) + 44 Lys-tRNA(Lys) + 9 Met-tRNA(Met) + 35 Phe-tRNA(Phe) + 21 Pro-tRNA(Pro) + 24 Ser-tRNA(Ser) + 27 Thr-tRNA(Thr) + 3 Trp-tRNA(Trp) + 12 Tyr-tRNA(Tyr) + 32 Val-tRNA(Val) → 1734 H+ + 1734 phosphate + 867 ADP + 867 GDP + 22 tRNA(Ala) + 16 tRNA(Arg) + 11 tRNA(Asn) + 35 tRNA(Asp) + 6 tRNA(Cys) + 22 tRNA(Gln) + 28 tRNA(Glu) + 25 tRNA(Gly) + 9 tRNA(His) + 19 tRNA(Ile) + 33 tRNA(Leu) + 44 tRNA(Lys) + 9 tRNA(Met) + 35 tRNA(Phe) + 21 tRNA(Pro) + 24 tRNA(Ser) + 27 tRNA(Thr) + 3 tRNA(Trp) + 12 tRNA(Tyr) + 32 tRNA(Val) + YOL097C_peptide | cytoplasm | - | - | -